Arnold2014_fum2_Cold_Loopless_Rmax (HAHerrmann/FluxSamplingCol0Fum2): maintenance
Organism: Arabidopsis thaliana
3 reactions.

- H2O, water + ATP → ADP + Orthophosphate + H+, proton in the cytosol. Maintenance, no gene assigned. Closed in the default model.
- ATP + H2O, water → ADP + H+, proton + Orthophosphate in the chloroplast. Maintenance, no gene assigned. Closed in the default model.
- ATP + H2O, water → Orthophosphate + ADP + H+, proton in the mitochondrion. Maintenance, no gene assigned. Closed in the default model.